Microbial metabolism in diverse environments - Iodobacter fluviatilis
KEGG pathway ifl01120
Organism: Iodobacter fluviatilis (Prokaryotes > Bacteria > Betaproteobacteria > Iodobacter)
Projected from a reference pathway through KEGG orthologs, so not all of it need apply to this organism.
Only part of this genome's gene assignments is listed here.
Class: Pathway map

Pentose phosphate pathway, oxidative phase, glucose-6P => ribulose-5P (module M00006, complete in this genome)
(1) beta-D-Glucose 6-phosphate <=> D-Glucono-1,5-lactone 6-phosphate. beta-D-Glucose 6-phosphate + NADP+ <=> D-Glucono-1,5-lactone 6-phosphate + NADPH + H+ (R02736, EC 1.1.1.363, 1.1.1.49). Catalysed by glucose-6-phosphate 1-dehydrogenase: zwf (C1H71_12260). Alternatively: beta-D-Glucose 6-phosphate + NAD+ <=> D-Glucono-1,5-lactone 6-phosphate + NADH + H+ (R10907, EC 1.1.1.363). Catalysed by glucose-6-phosphate 1-dehydrogenase: zwf.
(2) D-Glucono-1,5-lactone 6-phosphate <=> 6-Phospho-D-gluconate. D-Glucono-1,5-lactone 6-phosphate + H2O <=> 6-Phospho-D-gluconate (R02035, EC 3.1.1.31). Catalysed by 6-phosphogluconolactonase: pgl (C1H71_12255).
(3) 6-Phospho-D-gluconate <=> D-Ribulose 5-phosphate. 6-Phospho-D-gluconate + NADP+ <=> D-Ribulose 5-phosphate + CO2 + NADPH + H+ (R01528, EC 1.1.1.44). Catalysed by 6-phosphogluconate dehydrogenase: gnd (C1H71_07560). Alternatively: 6-Phospho-D-gluconate + NAD+ <=> D-Ribulose 5-phosphate + CO2 + NADH + H+ (R10221, EC 1.1.1.343). Catalysed by 6-phosphogluconate dehydrogenase: gnd.

Pentose phosphate pathway, non-oxidative phase, fructose-6P => ribose-5P (module M00007, complete in this genome)
(1) D-Fructose 6-phosphate + D-Glyceraldehyde 3-phosphate <=> D-Erythrose 4-phosphate + D-Xylulose 5-phosphate (R01067, EC 2.2.1.1). Catalysed by transketolase: tkt (C1H71_10710).
(2) D-Erythrose 4-phosphate + D-Fructose 6-phosphate <=> Sedoheptulose 7-phosphate + D-Glyceraldehyde 3-phosphate. Sedoheptulose 7-phosphate + D-Glyceraldehyde 3-phosphate <=> D-Erythrose 4-phosphate + D-Fructose 6-phosphate (R08575, EC 2.2.1.2). Catalysed by transaldolase: tal (C1H71_11855).
(3) Sedoheptulose 7-phosphate + D-Glyceraldehyde 3-phosphate <=> D-Ribose 5-phosphate + D-Xylulose 5-phosphate (R01641, EC 2.2.1.1). Catalysed by transketolase: tkt.
(4) D-Xylulose 5-phosphate <=> D-Ribulose 5-phosphate. Reaction R01529.
(5) D-Ribulose 5-phosphate <=> D-Ribose 5-phosphate. D-Ribose 5-phosphate <=> D-Ribulose 5-phosphate (R01056, EC 5.3.1.6). Catalysed by ribose 5-phosphate isomerase A: C1H71_13235.

Phosphate acetyltransferase-acetate kinase pathway, acetyl-CoA => acetate (module M00579, complete in this genome)
(1) Acetyl-CoA <=> Acetyl phosphate. Acetyl-CoA + Orthophosphate <=> CoA + Acetyl phosphate (R00230, EC 2.3.1.8). Catalysed by phosphate acetyltransferase: C1H71_19105.
(2) Acetyl phosphate <=> Acetate. ATP + Acetate <=> ADP + Acetyl phosphate (R00315, EC 2.7.2.1). Catalysed by acetate kinase: C1H71_07780, C1H71_08175.

Reductive pentose phosphate cycle (Calvin cycle) (module M00165, partly present)
(1) CO2 + D-Ribulose 1,5-bisphosphate <=> 3-Phospho-D-glycerate. Reaction R00024.
(2) 3-Phospho-D-glycerate <=> 3-Phospho-D-glyceroyl phosphate. ATP + 3-Phospho-D-glycerate <=> ADP + 3-Phospho-D-glyceroyl phosphate (R01512, EC 2.7.2.3). Catalysed by phosphoglycerate kinase: pgk (C1H71_07095).
(3) 3-Phospho-D-glyceroyl phosphate <=> D-Glyceraldehyde 3-phosphate. D-Glyceraldehyde 3-phosphate + Orthophosphate + NAD+ <=> 3-Phospho-D-glyceroyl phosphate + NADH + H+ (R01061, EC 1.2.1.12). Catalysed by glyceraldehyde 3-phosphate dehydrogenase (phosphorylating): gap (C1H71_12275).
(4) D-Glyceraldehyde 3-phosphate <=> Glycerone phosphate (R01015, EC 5.3.1.1). Catalysed by triosephosphate isomerase (TIM): tpiA (C1H71_04375).
(5) D-Glyceraldehyde 3-phosphate + Glycerone phosphate <=> D-Fructose 1,6-bisphosphate. Reaction R01068.
(6) D-Fructose 1,6-bisphosphate <=> D-Fructose 6-phosphate. Reaction R00762.
(7) D-Fructose 6-phosphate + D-Glyceraldehyde 3-phosphate <=> D-Erythrose 4-phosphate + D-Xylulose 5-phosphate. Reaction R01067 (tkt), as in step 1 of module M00007.
(8) D-Erythrose 4-phosphate + Glycerone phosphate <=> Sedoheptulose 1,7-bisphosphate. Reaction R01829.
(9) From the product of step 7: D-Erythrose 4-phosphate + D-Fructose 6-phosphate <=> Sedoheptulose 7-phosphate + D-Glyceraldehyde 3-phosphate. Reaction R08575 (tal), as in step 2 of module M00007.
(10) From the product of step 8: Sedoheptulose 1,7-bisphosphate <=> Sedoheptulose 7-phosphate. Reaction R01845.
(11) Sedoheptulose 7-phosphate + D-Glyceraldehyde 3-phosphate <=> D-Ribose 5-phosphate + D-Xylulose 5-phosphate. Reaction R01641 (tkt), as in step 3 of module M00007.
(12) D-Ribose 5-phosphate <=> D-Ribulose 5-phosphate. Reaction R01056 (C1H71_13235), as in step 5 of module M00007.
(13) From the product of step 11: D-Xylulose 5-phosphate <=> D-Ribulose 5-phosphate. Reaction R01529.
(14) D-Ribulose 5-phosphate <=> D-Ribulose 1,5-bisphosphate. Reaction R01523.

Further reactions
- Acetyl-CoA <=> Malonyl-CoA. ATP + Acetyl-CoA + HCO3- <=> ADP + Orthophosphate + Malonyl-CoA (R00742, EC 6.4.1.2). Catalysed by acetyl-CoA carboxylase, biotin carboxylase subunit: accC (C1H71_12620); acetyl-CoA carboxylase biotin carboxyl carrier protein: C1H71_12625.
- Succinate <=> Fumarate. Quinone + Succinate <=> Hydroquinone + Fumarate (R02164, EC 1.3.5.1). Catalysed by succinate dehydrogenase flavoprotein subunit: sdhA (C1H71_15590); succinate dehydrogenase iron-sulfur subunit: sdhB (C1H71_15595); succinate dehydrogenase cytochrome b subunit: sdhC (C1H71_15580); succinate dehydrogenase membrane anchor subunit: sdhD (C1H71_15585).
- Fumarate <=> (S)-Malate. (S)-Malate <=> Fumarate + H2O (R01082, EC 4.2.1.2). Catalysed by fumarate hydratase, class I: C1H71_01840.
- Acetoacetyl-CoA <=> Acetyl-CoA. 2 Acetyl-CoA <=> CoA + Acetoacetyl-CoA (R00238, EC 2.3.1.16, 2.3.1.9). Catalysed by acetyl-CoA C-acetyltransferase: C1H71_12495; acetyl-CoA acyltransferase: C1H71_01225.
- Oxaloacetate <=> (S)-Malate. (S)-Malate + NAD+ <=> Oxaloacetate + NADH + H+ (R00342, EC 1.1.1.37). Catalysed by malate dehydrogenase: C1H71_15570.
- Succinate <=> Succinyl-CoA. ATP + Succinate + CoA <=> ADP + Orthophosphate + Succinyl-CoA (R00405, EC 6.2.1.5). Catalysed by succinyl-CoA synthetase alpha subunit: C1H71_15630.
- Isocitrate <=> cis-Aconitate. Isocitrate <=> cis-Aconitate + H2O (R01900, EC 4.2.1.3). Catalysed by aconitate hydratase 2 / 2-methylisocitrate dehydratase: acnB (C1H71_18220).
- cis-Aconitate <=> Citrate. Citrate <=> cis-Aconitate + H2O (R01325, EC 4.2.1.3). Catalysed by aconitate hydratase 2 / 2-methylisocitrate dehydratase: acnB.
- Oxaloacetate + Acetyl-CoA <=> Citrate. Citrate + CoA <=> Acetyl-CoA + H2O + Oxaloacetate (R00351, EC 2.3.3.1). Catalysed by citrate synthase: gltA (C1H71_15605).
- 5-Oxopentanoate <=> Glutarate. 5-Oxopentanoate + NAD+ + H2O <=> Glutarate + NADH + H+ (R02401, EC 1.2.1.20). Catalysed by succinate-semialdehyde dehydrogenase / glutarate-semialdehyde dehydrogenase: gabD (C1H71_14515).
- Glycine <=> L-Serine. 5,10-Methylenetetrahydrofolate + Glycine + H2O <=> Tetrahydrofolate + L-Serine (R00945, EC 2.1.2.1). Catalysed by glycine hydroxymethyltransferase: glyA (C1H71_17225).
- 3-Oxoadipyl-CoA <=> Succinyl-CoA. Succinyl-CoA + Acetyl-CoA <=> CoA + 3-Oxoadipyl-CoA (R00829, EC 2.3.1.16). Catalysed by acetyl-CoA acyltransferase: C1H71_01225.
- Acetate <=> Acetyl-CoA. ATP + Acetate + CoA <=> AMP + Diphosphate + Acetyl-CoA (R00235, EC 6.2.1.1). Catalysed by acetyl-CoA synthetase: acs (C1H71_11630).
- 5,10-Methylenetetrahydrofolate <=> 5-Methyltetrahydrofolate. 5-Methyltetrahydrofolate + NAD+ <=> 5,10-Methylenetetrahydrofolate + NADH + H+ (R07168, EC 1.5.1.54). Catalysed by methylenetetrahydrofolate reductase (NADH): metF (C1H71_02085).
- (2R)-3-Sulfolactate <=> 3-Sulfopyruvate. (2R)-3-Sulfolactate + NAD+ <=> 3-Sulfopyruvate + NADH + H+ (R07136, EC 1.1.1.37). Catalysed by malate dehydrogenase: C1H71_15570.
- 3'-Phosphoadenylyl sulfate <=> Sulfite. Thioredoxin + 3'-Phosphoadenylyl sulfate <=> Thioredoxin disulfide + Sulfite + Adenosine 3',5'-bisphosphate (R02021, EC 1.8.4.8). Catalysed by phosphoadenosine phosphosulfate reductase: C1H71_03825.
- Nitrite <=> Nitric oxide. Nitric oxide + H2O + Ferricytochrome c <=> Nitrite + Ferrocytochrome c + H+ (R00783, EC 1.7.2.1). Catalysed by nitrite reductase (NO-forming): nirK (C1H71_14035).
- Nitrite <=> Nitric oxide. Nitric oxide + H2O + Oxidized azurin <=> Nitrite + Reduced azurin + H+ (R00785, EC 1.7.2.1). Catalysed by nitrite reductase (NO-forming): nirK.
- (Z)-But-2-ene-1,2,3-tricarboxylate <=> (2S,3R)-3-Hydroxybutane-1,2,3-tricarboxylate. (2S,3R)-3-Hydroxybutane-1,2,3-tricarboxylate <=> (Z)-But-2-ene-1,2,3-tricarboxylate + H2O (R04425, EC 4.2.1.99). Catalysed by aconitate hydratase 2 / 2-methylisocitrate dehydratase: acnB.
- Acetaldehyde <=> Acetate. Acetaldehyde + NADP+ + H2O <=> Acetate + NADPH + H+ (R00711, EC 1.2.1.-). Catalysed by aldehyde dehydrogenase: C1H71_05365.
- Fumarate + Acetoacetate <=> 4-Fumarylacetoacetate. Acetoacetate + Fumarate <=> 4-Fumarylacetoacetate + H2O (R01364, EC 3.7.1.2). Catalysed by fumarylacetoacetase: fahA (C1H71_07260).
- (S)-Malate <=> Glyoxylate. (S)-Malate + CoA <=> Acetyl-CoA + H2O + Glyoxylate (R00472, EC 2.3.3.9). Catalysed by malate synthase: C1H71_06005.
- Pyruvate <=> Phosphoenolpyruvate. ATP + Pyruvate <=> ADP + Phosphoenolpyruvate (R00200, EC 2.7.1.40). Catalysed by pyruvate kinase: pyk (C1H71_06105).
- Pyruvate <=> Acetyl-CoA. Pyruvate + CoA + NAD+ <=> Acetyl-CoA + CO2 + NADH + H+ (R00209, EC 1.2.1.104). Catalysed by pyruvate dehydrogenase E1 component: aceE (C1H71_12240); dihydrolipoyl dehydrogenase: lpdA (C1H71_12230), lpdA (C1H71_15620); pyruvate dehydrogenase E2 component (dihydrolipoyllysine-residue acetyltransferase): aceF (C1H71_12235).
- Pyruvate <=> Acetyl-CoA. Acetyl-CoA + Formate <=> CoA + Pyruvate (R00212, EC 2.3.1.54). Catalysed by formate C-acetyltransferase: pflB (C1H71_00715).
- Succinate semialdehyde <=> Succinate. Succinate semialdehyde + NAD+ + H2O <=> Succinate + NADH + H+ (R00713, EC 1.2.1.16). Catalysed by succinate-semialdehyde dehydrogenase / glutarate-semialdehyde dehydrogenase: gabD.
- Succinate semialdehyde <=> Succinate. Succinate semialdehyde + NADP+ + H2O <=> Succinate + NADPH + H+ (R00714, EC 1.2.1.16, 1.2.1.79). Catalysed by succinate-semialdehyde dehydrogenase / glutarate-semialdehyde dehydrogenase: gabD.
- L-Glutamate <=> 2-Oxoglutarate. L-Glutamate + NAD+ + H2O <=> 2-Oxoglutarate + Ammonia + NADH + H+ (R00243, EC 1.4.1.2). Catalysed by glutamate dehydrogenase: C1H71_18490.
- 2-Oxoglutarate <=> Succinyl-CoA. 2-Oxoglutarate + CoA + NAD+ <=> Succinyl-CoA + CO2 + NADH + H+ (R08549, EC 1.2.1.105). Catalysed by 2-oxoglutarate dehydrogenase E1 component: sucA (C1H71_15610); dihydrolipoyl dehydrogenase: lpdA.
- 4-Aminobutanoate <=> Succinate semialdehyde. 4-Aminobutanoate + 2-Oxoglutarate <=> Succinate semialdehyde + L-Glutamate (R01648, EC 2.6.1.19). Catalysed by 4-aminobutyrate aminotransferase: gabT (C1H71_14510).
- (S)-4-Amino-5-oxopentanoate <=> 5-Aminolevulinate. 5-Aminolevulinate <=> (S)-4-Amino-5-oxopentanoate (R02272, EC 5.4.3.8). Catalysed by glutamate-1-semialdehyde 2,1-aminomutase: hemL (C1H71_08780).
- Hydroxymethylbilane <=> Uroporphyrinogen III. Hydroxymethylbilane <=> Uroporphyrinogen III + H2O (R03165, EC 4.2.1.75). Catalysed by uroporphyrinogen-III synthase: C1H71_09065.
- Uroporphyrinogen III <=> Precorrin 2. 2 S-Adenosyl-L-methionine + Uroporphyrinogen III <=> 2 S-Adenosyl-L-homocysteine + Precorrin 2 (R03194, EC 2.1.1.107). Catalysed by uroporphyrin-III C-methyltransferase / precorrin-2 dehydrogenase / sirohydrochlorin ferrochelatase: cobA (C1H71_14420).
- Precorrin 2 <=> Sirohydrochlorin. Precorrin 2 + NAD+ <=> Sirohydrochlorin + NADH + H+ (R03947, EC 1.3.1.76). Catalysed by uroporphyrin-III C-methyltransferase / precorrin-2 dehydrogenase / sirohydrochlorin ferrochelatase: cobA.
- L-Serine <=> O-Acetyl-L-serine. L-Serine + Acetyl-CoA <=> O-Acetyl-L-serine + CoA (R00586, EC 2.3.1.30). Catalysed by serine O-acetyltransferase: cysE (C1H71_14760).
- L-Serine <=> 5,10-Methylenetetrahydromethanopterin. L-Serine + 5,6,7,8-Tetrahydromethanopterin <=> 5,10-Methylenetetrahydromethanopterin + Glycine + H2O (R09099, EC 2.1.2.1). Catalysed by glycine hydroxymethyltransferase: glyA.
- 2-Phospho-D-glycerate <=> 3-Phospho-D-glycerate (R01518, EC 5.4.2.12). Catalysed by 2,3-bisphosphoglycerate-independent phosphoglycerate mutase: C1H71_05045.
- Homogentisate <=> 4-Maleylacetoacetate. Homogentisate + Oxygen <=> 4-Maleylacetoacetate (R02519, EC 1.13.11.5). Catalysed by homogentisate 1,2-dioxygenase: C1H71_07255.
- 4-Maleylacetoacetate <=> 4-Fumarylacetoacetate (R03181, EC 5.2.1.2). Catalysed by maleylacetoacetate isomerase: maiA (C1H71_07265).
- S-Formylglutathione <=> Formate. S-Formylglutathione + H2O <=> Formate + Glutathione (R00527, EC 3.1.2.12). Catalysed by S-formylglutathione hydrolase: fghA (C1H71_12170).
- 3-Oxopimeloyl-CoA <=> Glutaryl-CoA. 3-Oxopimeloyl-CoA + CoA <=> Glutaryl-CoA + Acetyl-CoA (R05586, EC 2.3.1.16). Catalysed by acetyl-CoA acyltransferase: C1H71_01225.
- 5-Hydroxyisourate <=> 5-Hydroxy-2-oxo-4-ureido-2,5-dihydro-1H-imidazole-5-carboxylate. 5-Hydroxyisourate + H2O <=> 5-Hydroxy-2-oxo-4-ureido-2,5-dihydro-1H-imidazole-5-carboxylate (R06601, EC 3.5.2.17). Catalysed by 5-hydroxyisourate hydrolase: uraH (C1H71_09570).
- Ammonia <=> L-Glutamine. ATP + L-Glutamate + Ammonia <=> ADP + Orthophosphate + L-Glutamine (R00253, EC 6.3.1.2). Catalysed by glutamine synthetase: C1H71_10005.
- Carbamoyl phosphate <=> Ammonia + CO2. ATP + Ammonia + HCO3- <=> ADP + Carbamoyl phosphate + H2O (R00150, EC 2.7.2.2). Catalysed by carbamate kinase: arcC (C1H71_10045).
- D-Glucose 1-phosphate <=> UDP-glucose. UTP + D-Glucose 1-phosphate <=> Diphosphate + UDP-glucose (R00289, EC 2.7.7.9). Catalysed by UTP--glucose-1-phosphate uridylyltransferase: galU (C1H71_16615).
- O-Phospho-L-serine <=> L-Serine. O-Phospho-L-serine + H2O <=> L-Serine + Orthophosphate (R00582, EC 3.1.3.3). Catalysed by phosphoserine phosphatase: serB (C1H71_01520).
- L-Homoserine <=> O-Phospho-L-homoserine. ATP + L-Homoserine <=> ADP + O-Phospho-L-homoserine (R01771, EC 2.7.1.39). Catalysed by homoserine kinase type II: C1H71_09090.
- N-Succinyl-LL-2,6-diaminoheptanedioate <=> LL-2,6-Diaminoheptanedioate. N-Succinyl-LL-2,6-diaminoheptanedioate + H2O <=> Succinate + LL-2,6-Diaminoheptanedioate (R02734, EC 3.5.1.18). Catalysed by succinyl-diaminopimelate desuccinylase: C1H71_02375.
- 7-Methyl-3-oxo-6-octenoyl-CoA <=> 5-Methylhex-4-enoyl-CoA + Acetyl-CoA. 7-Methyl-3-oxo-6-octenoyl-CoA + CoA <=> 5-Methylhex-4-enoyl-CoA + Acetyl-CoA (R08091, EC 2.3.1.16). Catalysed by acetyl-CoA acyltransferase: C1H71_01225.
- 5-Methyl-3-oxo-4-hexenoyl-CoA <=> 3-Methylcrotonyl-CoA. 5-Methyl-3-oxo-4-hexenoyl-CoA + CoA <=> 3-Methylcrotonyl-CoA + Acetyl-CoA (R08095, EC 2.3.1.16). Catalysed by acetyl-CoA acyltransferase: C1H71_01225.
- 2,3,4,5-Tetrahydrodipicolinate <=> N-Succinyl-2-L-amino-6-oxoheptanedioate. Succinyl-CoA + 2,3,4,5-Tetrahydrodipicolinate + H2O <=> CoA + N-Succinyl-2-L-amino-6-oxoheptanedioate (R04365, EC 2.3.1.117). Catalysed by 2,3,4,5-tetrahydropyridine-2,6-dicarboxylate N-succinyltransferase: dapD (C1H71_00770).
- Benzoylacetyl-CoA <=> Benzoyl-CoA. Benzoylacetyl-CoA + CoA <=> Benzoyl-CoA + Acetyl-CoA (R05506, EC 2.3.1.16). Catalysed by acetyl-CoA acyltransferase: C1H71_01225.
- 3,24-Dioxocholest-4-en-26-oyl-CoA <=> 3-Oxochol-4-en-24-oyl-CoA. 3,24-Dioxocholest-4-en-26-oyl-CoA + CoA <=> 3-Oxochol-4-en-24-oyl-CoA + Propanoyl-CoA (R13467, EC 2.3.1.16). Catalysed by acetyl-CoA acyltransferase: C1H71_01225.
- 3,22-Dioxochol-4-en-24-oyl-CoA <=> 3-Oxopregnene-20-carboxyl-CoA. 3,22-Dioxochol-4-en-24-oyl-CoA + CoA <=> 3-Oxopregnene-20-carboxyl-CoA + Acetyl-CoA (R13471, EC 2.3.1.16). Catalysed by acetyl-CoA acyltransferase: C1H71_01225.
- 3-[(3aS,4S,5R,7aS)-5-Hydroxy-7a-methyl-1-oxooctahydro-1H-inden-4-yl]-3-oxopropanoyl-CoA <=> (3aS,4S,5R,7aS)-5-Hydroxy-7a-methyl-1-oxooctahydro-1H-indene-4-carboxyl-CoA + Acetyl-CoA. 3-[(3aS,4S,5R,7aS)-5-Hydroxy-7a-methyl-1-oxooctahydro-1H-inden-4-yl]-3-oxopropanoyl-CoA + CoA <=> (3aS,4S,5R,7aS)-5-Hydroxy-7a-methyl-1-oxooctahydro-1H-indene-4-carboxyl-CoA + Acetyl-CoA (R13479, EC 2.3.1.16). Catalysed by acetyl-CoA acyltransferase: C1H71_01225.
- 9-Carboxy-6-methyl-3,7-dioxononanoyl-CoA <=> 7-Carboxy-4-methyl-5-oxoheptanoyl-CoA. 9-Carboxy-6-methyl-3,7-dioxononanoyl-CoA + CoA <=> 7-Carboxy-4-methyl-5-oxoheptanoyl-CoA + Acetyl-CoA (R13483, EC 2.3.1.16). Catalysed by acetyl-CoA acyltransferase: C1H71_01225.

Other genes on the map
- fdx (C1H71_14725): ferredoxin, 2Fe-2S [K04755]

Modules complete in this genome
- Pentose phosphate pathway, oxidative phase, glucose-6P => ribulose-5P (M00006)
- Pentose phosphate pathway, non-oxidative phase, fructose-6P => ribose-5P (M00007)
- Entner-Doudoroff pathway, glucose-6P => glyceraldehyde-3P + pyruvate (M00008)
- Phosphate acetyltransferase-acetate kinase pathway, acetyl-CoA => acetate (M00579)
